# De Novo Triacylglycerol Biosynthesis TG(18:4(6Z,9Z,12Z,15Z)/20:0/20:4(8Z,11Z,14Z,17Z)) (SMP0067287, PW068297)

Organism: Mus musculus
Category: Metabolic
Propagated by homology from PW026664

## Summary
A triglyceride (TG, triacylglycerol, TAG, or triacylglyceride) is an ester derived from glycerol and three fatty acids. Triglycerides are the main constituents of body fat in humans and other animals, as well as vegetable fat. They are also present in the blood to enable the bidirectional transference of adipose fat and blood glucose from the liver, and are a major component of human skin oils (Wikipedia). De novo biosynthesis of triglycerides is also known as the phosphatidic acid pathway, and it is mainly associated with the liver and adipose tissue. All membrane-localized enzymes are coloured dark green in the image. First, dihydroxyacetone phosphate (or glycerone phosphate) from glycolysis is used by the cytosolic enzyme glycerol-3-phosphate dehydrogenase [NAD(+)] to synthesize sn-glycerol 3-phosphate. Second, the mitochondrial outer membrane enzyme glycerol-3-phosphate acyltransferase esterifies an acyl-group to the sn-1 position of sn-glycerol 3-phosphate to form 1-acyl-sn-glycerol 3-phosphate (lysophosphatidic acid or LPA). The next three steps are localized to the endoplasmic reticulum membrane. The enzyme 1-acyl-sn-glycerol-3-phosphate acyltransferase converts LPA into phosphatidic acid (1,2-diacyl-sn-glycerol 3-phosphate) by esterifying an acyl-group to the sn-2 position of the glycerol backbone. Next, magnesium-dependent phosphatidate phosphatase catalyzes the conversion of phosphatidic acid into diacylglycerol. Last, the enzyme diacylglycerol O-acyltransferase synthesizes triacylglycerol from diacylglycerol and a fatty acyl-CoA.

## Proteins
Diacylglycerol O-acyltransferase 1 (Dgat1, Q9Z2A7); Glycerol-3-phosphate acyltransferase 1, mitochondrial (Gpam, Q61586); Phosphatidate phosphatase LPIN1 (Lpin1, Q91ZP3); 1-acyl-sn-glycerol-3-phosphate acyltransferase beta (Agpat2, Q8K3K7); Glycerol-3-phosphate dehydrogenase [NAD(+)], cytoplasmic (Gpd1, P13707)

## Metabolites
Coenzyme A; DG(18:4(6Z,9Z,12Z,15Z)/20:0/0:0); Dihydroxyacetone phosphate; Eicosanoyl-CoA; Eicosatetraenoyl-CoA; Glycerol 3-phosphate; Hydrogen Ion; LPA(18:4(6Z,9Z,12Z,15Z)/0:0); NAD; NADH; PA(18:4(6Z,9Z,12Z,15Z)/20:0); Phosphate; Stearidonoyl-CoA; TG(18:4(6Z,9Z,12Z,15Z)/20:0/20:4(8Z,11Z,14Z,17Z)); Water

## Reactions and transport
1. NADH + Dihydroxyacetone phosphate + Hydrogen Ion => NAD + Glycerol 3-phosphate; catalysed by Glycerol-3-phosphate dehydrogenase [NAD(+)], cytoplasmic (Gpd1)
2. Glycerol 3-phosphate + Stearidonoyl-CoA => Coenzyme A + LPA(18:4(6Z,9Z,12Z,15Z)/0:0); catalysed by Glycerol-3-phosphate acyltransferase 1, mitochondrial (Gpam)
3. Transport: LPA(18:4(6Z,9Z,12Z,15Z)/0:0) [Mitochondrial Outer Membrane] => LPA(18:4(6Z,9Z,12Z,15Z)/0:0) [Endoplasmic Reticulum Membrane]
4. Eicosanoyl-CoA + LPA(18:4(6Z,9Z,12Z,15Z)/0:0) => Coenzyme A + PA(18:4(6Z,9Z,12Z,15Z)/20:0); catalysed by 1-acyl-sn-glycerol-3-phosphate acyltransferase beta (Agpat2)
5. Water + PA(18:4(6Z,9Z,12Z,15Z)/20:0) => DG(18:4(6Z,9Z,12Z,15Z)/20:0/0:0) + Phosphate; catalysed by Phosphatidate phosphatase LPIN1 (Lpin1)
6. DG(18:4(6Z,9Z,12Z,15Z)/20:0/0:0) + Eicosatetraenoyl-CoA => Coenzyme A + TG(18:4(6Z,9Z,12Z,15Z)/20:0/20:4(8Z,11Z,14Z,17Z)); catalysed by Diacylglycerol O-acyltransferase 1 (Dgat1)

## Linked pathways
Glycolysis via Dihydroxyacetone phosphate

## References
PMID 8944226